AGORA2 Escherichia coli 180050: Citric acid cycle
Organism: Escherichia coli 180050
26 reactions and 39 genes.

reaction | equation | compartment | EC | gene rule | PMID
aconitase (half-reaction A, Citrate hydro-lyase) | Citrate <-> cis-Aconitate + Water | cytosol | 4.2.1.3 | EC180050_RS01090 or (EC180050_RS07640 and EC180050_RS07640) | -
aconitase (half-reaction B, Isocitrate hydro-lyase) | cis-Aconitate + Water <-> Isocitrate | cytosol | 4.2.1.3 | EC180050_RS01090 or (EC180050_RS07640 and EC180050_RS07640) | -
isocitrate dehydrogenase NAD irreversible | Isocitrate + Nicotinamide adenine dinucleotide -> 2-Oxoglutarate + Carbon dioxide + Nicotinamide adenine dinucleotide - reduced | cytosol | - | - | -
2-oxoglutarate dehydrogenase | 2-Oxoglutarate + proton + Thiamine diphosphate -> 3-Carboxy-1-hydroxypropyl-ThPP + Carbon dioxide | cytosol | 1.2.4.2 | 1116103.3.209_13.peg or 1116103.3.828_11.peg or 1116103.3.829_12.peg | -
3-Carboxy-1-hydroxypropyl-ThPP:lipoamide | 3-Carboxy-1-hydroxypropyl-ThPP + lipoamide <-> S-Succinyldihydrolipoamide + Thiamine diphosphate | cytosol | 1.2.4.2 | 1116103.3.209_13.peg or 1116103.3.828_11.peg or 1116103.3.829_12.peg | -
Isocitrate Dehydrogenase (NADP) | Isocitrate + Nicotinamide adenine dinucleotide phosphate -> 2-Oxoglutarate + Carbon dioxide + Nicotinamide adenine dinucleotide phosphate - reduced | cytosol | 1.1.1.42 | 1116103.3.1359_7.peg | -
Isocitrate lyase | Isocitrate -> glyoxylate + Succinate | cytosol | 4.1.3.1 | 1116103.3.4440_41.peg | -
succinate dehydrogenase | Flavin adenine dinucleotide oxidized + Succinate -> Flavin adenine dinucleotide reduced + Fumarate | cytosol | - | - | -
fumarate reductase | Fumarate + Menaquinol 8 -> Menaquinone 8 + Succinate | cytosol | 1.3.99.1 | 1116103.3.4599_26.peg or 1116103.3.4600_24.peg or 1116103.3.4602_22.peg | -
Malate dehydrogenase (menaquinone 8 as acceptor) | L-malate + Menaquinone 8 -> Menaquinol 8 + Oxaloacetate | cytosol | 1.1.5.4 | 1116103.3.2541_40.peg | -
Malate Dehydrogenase | L-malate + Nicotinamide adenine dinucleotide <-> proton + Nicotinamide adenine dinucleotide - reduced + Oxaloacetate | cytosol | 1.1.1.299, 1.1.1.37 | 1116103.3.3631_38.peg | -
ITP oxaloacetate carboxy lyase adding ITP phosphoenolpyruvate forming, irreversible | ITP(3-) + Oxaloacetate -> Carbon dioxide + IDP(3-) + Phosphoenolpyruvate | cytosol | - | EC180050_RS20500 | -
Oxaloacetate synthase, reversible | Citrate + Coenzyme A + proton <-> Acetyl-CoA + Water + Oxaloacetate | cytosol | 2.3.3.1, 2.3.3.3, 4.1.3.7 | 1116103.3.822.peg | -
phosphoenolpyruvate carboxykinase | ATP + Oxaloacetate -> ADP + Carbon dioxide + Phosphoenolpyruvate | cytosol | 4.1.1.49 | EC180050_RS19250 | -
succinate dehydrogenase (irreversible) (menaquinone8) | Menaquinone 8 + Succinate -> Fumarate + Menaquinol 8 | cytosol | - | 1116103.3.824_29.peg or 1116103.3.825_33.peg or 1116103.3.826_27.peg | -
fumarate reductase | 2-Demethylmenaquinol 8 + Fumarate -> 2-Demethylmenaquinone 8 + Succinate | cytosol | 1.3.99.1 | 1116103.3.4599_26.peg or 1116103.3.4600_24.peg or 1116103.3.4602_22.peg | -
succinate dehydrogenase (irreversible) | Ubiquinone-8 + Succinate -> Fumarate + Ubiquinol-8 | cytosol | 1.3.5.2 | 1116103.3.824_29.peg or 1116103.3.825_33.peg or 1116103.3.826_27.peg | -
fumarate reductase | Fumarate + Ubiquinol-8 -> Ubiquinone-8 + Succinate | cytosol | 1.3.99.1 | - | -
succinyl-CoA synthetase (ADP-forming) | ATP + Coenzyme A + Succinate <-> ADP + hydrogenphosphate + Succinyl-CoA | cytosol | 6.2.1.5 | 1116103.3.830_21.peg or 1116103.3.831_20.peg | -
succinyl-CoA:enzyme N6-(dihydrolipoyl)lysine S-succinyltransferase, irreversible | dihydrolipoamide + Succinyl-CoA -> S-Succinyldihydrolipoamide + Coenzyme A | cytosol | - | 1116103.3.209_13.peg or 1116103.3.828_11.peg or 1116103.3.829_12.peg | -
Fumarase | Fumarate + Water <-> L-malate | cytosol | 4.2.1.2 | 1116103.3.1874_36.peg or 1116103.3.1875_34.peg or 1116103.3.4566_35.peg or 1116103.3.4584_36.peg | -
(S)-Malate:FAD oxidoreductase, irreversible | Flavin adenine dinucleotide oxidized + L-malate -> Flavin adenine dinucleotide reduced + Oxaloacetate | cytosol | - | EC180050_RS12895 or WP_000758070.1 | -
Malate dehydrogenase (ubiquinone 8 as acceptor) | L-malate + Ubiquinone-8 -> Oxaloacetate + Ubiquinol-8 | cytosol | 1.1.5.4 | 1116103.3.2541_40.peg | -
malic enzyme (NAD) | L-malate + Nicotinamide adenine dinucleotide -> Carbon dioxide + Nicotinamide adenine dinucleotide - reduced + Pyruvate | cytosol | 1.1.1.38 | EC180050_RS08525 or WP_000433465.1 | -
Citrate Lyase | Citrate -> Acetate + Oxaloacetate | cytosol | 4.1.3.6 | EC180050_RS03665 or EC180050_RS03660 or EC180050_RS03670 | -
succinate dehyrdogenase | Flavin adenine dinucleotide reduced + Ubiquinone-8 <-> Flavin adenine dinucleotide oxidized + Ubiquinol-8 | cytosol | 1.3.99.1 | ((EC180050_RS23260 or EC180050_RS04180) and (EC180050_RS23265 or EC180050_RS23535 or EC180050_RS04175 or WP_001741366.1)) or EC180050_RS04165 or EC180050_RS04170 | -

Genes: 1116103.3.209_13.peg, 1116103.3.828_11.peg, 1116103.3.829_12.peg, EC180050_RS01090, EC180050_RS07640, EC180050_RS03665, EC180050_RS03660, EC180050_RS03670, 1116103.3.4599_26.peg, 1116103.3.4600_24.peg, 1116103.3.4602_22.peg, 1116103.3.1874_36.peg, 1116103.3.1875_34.peg, 1116103.3.4566_35.peg, 1116103.3.4584_36.peg, 1116103.3.1359_7.peg, 1116103.3.4440_41.peg, EC180050_RS12895, WP_000758070.1, 1116103.3.3631_38.peg, 1116103.3.2541_40.peg, EC180050_RS08525, WP_000433465.1, EC180050_RS20500, 1116103.3.822.peg, EC180050_RS19250, EC180050_RS23260, EC180050_RS04180, EC180050_RS23265, EC180050_RS23535, EC180050_RS04175, WP_001741366.1, EC180050_RS04165, EC180050_RS04170, 1116103.3.824_29.peg, 1116103.3.825_33.peg, 1116103.3.826_27.peg, 1116103.3.830_21.peg, 1116103.3.831_20.peg